One subsystem of 148942.549 (emmamglass/PATHGENN), a genome-scale metabolic model of Streptococcus equi subsp. equi: 27 reactions and 36 genes.
The model file names no subsystems; reactions are grouped by the subsystem or pathway that their identifiers have in BiGG, VMH, KEGG or MetaCyc, so a group may be only a fragment of its pathway.
Identifiers like seq:SZO_17150 are KEGG genes, often of other species, which seem to stand in for this genome's matching genes.

- ALPHA-D-GLUCOSE + Protein N-pros-phosphohistidine <=> 6-O-phosphonato-alpha-D-glucopyranose + Protein histidine in the cytosol. Protein-N(pai)-phosphohistidine:sugar N(pai)-phosphotransferase (EC 2.7.1.69), encoded by seq:SZO_17150 or sez:Sez_0243.
- Salicin + Protein N-pros-phosphohistidine <=> Salicin-6P + Protein histidine in the cytosol. Protein-N(pai)-phosphohistidine:sugar N(pai)-phosphotransferase (EC 2.7.1.69), encoded by sez:Sez_0243.
- Salicin-6P + H2O <=> Saligenin + beta-D-Glucose 6-phosphate in the cytosol. Salicin 6-phosphate glucohydrolase (EC 3.2.1.86), encoded by seq:SZO_06840 or seu:SEQ_1692 or seu:SEQ_1553.
- D-glucose-6-phosphate <=> beta-D-Glucose 6-phosphate in the cytosol. Glucose-6-Phosphate Isomerase (EC 5.1.3.15, 5.3.1.9), encoded by eri:EEI45_01100 or sez:Sez_0203.
- beta-D-Glucose 6-phosphate <=> D-fructose-6-phosphate in the cytosol. Glucose-6-Phosphate Isomerase (EC 5.3.1.9), encoded by eri:EEI45_01100 or sez:Sez_0203.
- ATP + beta-D-Glucose <=> ADP + H+ + beta-D-Glucose 6-phosphate in the cytosol. Glucokinase (EC 2.7.1.1, 2.7.1.2), encoded by ljo:LJ_0195 or sui:SSUJS14_0202 or sez:Sez_0587 or myl:C3E77_01360 or fmo:C4N19_01680.
- Arbutin-6P + H2O <=> Quinol + beta-D-Glucose 6-phosphate in the cytosol. Arbutin 6-phosphate glucohydrolase (EC 3.2.1.86), encoded by seq:SZO_06840 or seu:SEQ_1692 or seu:SEQ_1553.
- Ursin + Protein N-pros-phosphohistidine <=> Arbutin-6P + Protein histidine in the cytosol. Protein-N(pai)-phosphohistidine:sugar N(pai)-phosphotransferase (EC 2.7.1.69), encoded by sez:Sez_0243.
- 6-O-phosphonato-alpha-D-glucopyranose <=> 6-O-phosphonato-beta-D-fructofuranose in the cytosol. RXN-6182 (EC 5.3.1.9), encoded by eri:EEI45_01100 or sez:Sez_0203.
- ATP + 6-O-phosphonato-beta-D-fructofuranose <=> ADP + H+ + 1,6-di-O-phosphonato-beta-D-fructofuranose in the cytosol. 6-phosphofructokinase (EC 2.7.1.11), encoded by sez:Sez_0881.
- 1,6-di-O-phosphonato-beta-D-fructofuranose <=> Glycerone-phosphate + Glyceraldehyde3-phosphate in the cytosol. 1,6-Diphosphofructose aldolase (EC 4.1.2.13), encoded by sezo:SeseC_02318.
- Glyceraldehyde3-phosphate <=> Glycerone-phosphate in the cytosol. Triosephosphate Isomerase (EC 5.3.1.1), encoded by sezo:SeseC_01706.
- H2O + NADP + Glyceraldehyde3-phosphate <=> NADPH + 2 H+ + 3-Phosphoglycerate in the cytosol. D-glyceraldehyde 3-phosphate:NADP+ oxidoreductase (EC 1.2.1.9), encoded by sequ:Q426_05325.
- 3-Phosphoglycerate + ATP <=> 1,3-Bisphospho-D-glycerate + ADP in the cytosol. 3-PGK (EC 2.7.2.3), encoded by dsd:GD606_04755 or seq:SZO_16860.
- NAD + Phosphate + Glyceraldehyde3-phosphate <=> NADH + H+ + 1,3-Bisphospho-D-glycerate in the cytosol. 3-phosphoglyceraldehyde dehydrogenase (EC 1.2.1.12, 1.2.1.59), encoded by sez:Sez_0270.
- 3-Phosphoglycerate <=> 2-Phospho-D-glycerate in the cytosol. 2-Phospho-D-glycerate 2,3-phosphomutase (EC 5.4.2.1, 5.4.2.11, 5.4.2.12), encoded by sezo:SeseC_02449 or sez:Sez_0635.
- 2-Phospho-D-glycerate <=> Phosphoenolpyruvate + H2O in the cytosol. 14-3-2-protein (EC 4.2.1.11), encoded by sez:Sez_0774.
- ADP + Phosphoenolpyruvate + H+ <=> ATP + Pyruvate in the cytosol. ATP:pyruvate 2-O-phosphotransferase (EC 2.7.1.40), encoded by sez:Sez_0882.
- L-Lactate + NAD <=> NADH + Pyruvate + H+ in the cytosol. (S)-Lactate:NAD+ oxidoreductase (EC 1.1.1.27), encoded by sez:Sez_1022.
- TPP + Pyruvate + H+ => 2-Hydroxyethyl-ThPP + CO2 in the cytosol. pyruvate dehydrogenase E1 component alpha subunit (EC 1.2.4.1, 2.2.1.6, 4.1.1.1), encoded by seq:SZO_07400 or sequ:Q426_03010.
- Lipoamide + 2-Hydroxyethyl-ThPP <=> TPP + S-Acetyldihydrolipoamide in the cytosol. 2-(alpha-Hydroxyethyl)thiamine diphosphate:lipoamide (EC 1.2.4.1), encoded by seq:SZO_07400 or sequ:Q426_03010.
- Acetyl-CoA + Dihydrolipoamide <=> CoA + S-Acetyldihydrolipoamide in the cytosol. DIHYDLIPACETRANS-RXN (EC 2.3.1.12), encoded by seu:SEQ_1404.
- ATP + ALPHA-D-GLUCOSE <=> ADP + H+ + 6-O-phosphonato-alpha-D-glucopyranose in the cytosol. ATP:alpha-D-glucose 6-phosphotransferase (EC 2.7.1.1, 2.7.1.2), encoded by ljo:LJ_0195 or sui:SSUJS14_0202 or sez:Sez_0587 or myl:C3E77_01360 or fmo:C4N19_01680.
- Glucose-1-phosphate <=> D-glucose-6-phosphate in the cytosol. Phosphoglucomutase (EC 5.4.2.2, 5.4.2.5), encoded by seu:SEQ_1067 or sez:Sez_0613 or salx:SALLE_v1c03860.
- Dihydrolipoamide-E + NAD <=> Enzyme N6-(lipoyl)lysine + NADH + H+ in the cytosol. Enzyme N6-(Dihydrolipoyl)Lysine:Nad+ Oxidoreductase; Dihydrolipoyl Dehydrogenase (EC 1.8.1.4), encoded by sezo:SeseC_01576.
- D-Glucose <=> beta-D-Glucose in the cytosol. Aldose 1-epimerase (EC 5.1.3.3), encoded by sez:Sez_1744 or ssv:SSU98_0443.
- Ethanol + NAD <=> NADH + H+ + Acetaldehyde in the cytosol. ALCOHOL-DEHYDROG-RXN (EC 1.1.1.1, 1.1.1.71), encoded by sez:Sez_0043 or sez:Sez_0046 or std:SPPN_10495.

Subsystem: Glycolysis / Gluconeogenesis